L-lysine biosynthesis II in Anaerostipes caccae L1-92
Subsystem of Generated by homology with MetaCyc database (JunGeng/Microbiota-D3), a genome-scale metabolic model of Anaerostipes caccae L1-92. It holds 6 reactions and 8 genes.

- L-aspartate 4-semialdehyde + pyruvate -> (2S,4S)-4-hydroxy-2,3,4,5-tetrahydrodipicolinate + H+ + H2O in the system. 4-hydroxy-tetrahydrodipicolinate synthase (EC 4.3.3.7), encoded by dapA [WP_009290753.1] or WP_039946856.1. PMID 20503968.
- (2S,4S)-4-hydroxy-2,3,4,5-tetrahydrodipicolinate + NADH-P-OR-NOP + H+ -> (S)-2,3,4,5-tetrahydrodipicolinate + NAD(P)+ + H2O in the system. 4-hydroxy-tetrahydrodipicolinate reductase (EC 1.17.1.8), encoded by dapB [WP_006565572.1]. PMID 4378965.
- L,L-diaminopimelate <-> meso-diaminopimelate in the system. diaminopimelate epimerase (EC 5.1.1.7), encoded by dapF [WP_009291185.1].
- meso-diaminopimelate + H+ -> CO2 + L-lysine in the system. diaminopimelate decarboxylase (EC 4.1.1.20), encoded by WP_006567464.1.
- ATP + L-aspartate -> ADP + L-aspartyl-4-phosphate in the system. aspartate kinase;aspartokinase (EC 2.7.2.4), encoded by LCQ53_RS15995 [WP_006566840.1] or WP_006568555.1.
- L-aspartate 4-semialdehyde + NADP+ + phosphate <-> L-aspartyl-4-phosphate + NADPH + H+ in the system. aspartate semialdehyde dehydrogenase;aspartate-beta-semialdehyde dehydrogenase;aspartate-semialdehyde dehydrogenase (EC 1.2.1.11), encoded by asd [WP_006566723.1].